A KEGG organism pathway
Organism: Burkholderia pseudomallei MSHR520 (Prokaryotes > Bacteria > Betaproteobacteria > Burkholderia)
Genes are placed on KEGG's reference pathway by orthology. The organism may not use every step.

Reaction sequence 1
1) D-Glucose 1-phosphate => dTDP-glucose. dTTP + D-Glucose 1-phosphate <=> Diphosphate + dTDP-glucose (R02328, EC 2.7.7.24). Catalysed by glucose-1-phosphate thymidylyltransferase: rfbA (BBX_1160).
2) dTDP-glucose => dTDP-4-oxo-6-deoxy-D-glucose. dTDP-glucose <=> dTDP-4-oxo-6-deoxy-D-glucose + H2O (R06513, EC 4.2.1.46). Catalysed by dTDP-glucose 4,6-dehydratase: rfbB (BBX_1159).
3) dTDP-4-oxo-6-deoxy-D-glucose <=> dTDP-4-dehydro-beta-L-rhamnose (R06514, EC 5.1.3.13). Catalysed by dTDP-4-dehydrorhamnose 3,5-epimerase: rfbC (BBX_1161).
4) dTDP-4-dehydro-beta-L-rhamnose => dTDP-L-rhamnose. dTDP-L-rhamnose + NADP+ <=> dTDP-4-dehydro-beta-L-rhamnose + NADPH + H+ (R02777, EC 1.1.1.133). Catalysed by dTDP-4-dehydrorhamnose reductase: rfbD (BBX_1162).

Further reactions
- D-Glucose 1-phosphate <=> D-Glucose 6-phosphate (R08639, EC 5.4.2.2). Catalysed by phosphomannomutase / phosphoglucomutase: BBX_1179.
- 1D-myo-Inositol 3-phosphate => myo-Inositol. 1D-myo-Inositol 3-phosphate + H2O <=> myo-Inositol + Orthophosphate (R01187, EC 3.1.3.25). Catalysed by myo-inositol-1(or 4)-monophosphatase: BBX_1694.
- myo-Inositol => 2,4,6/3,5-Pentahydroxycyclohexanone. myo-Inositol + NAD+ <=> 2,4,6/3,5-Pentahydroxycyclohexanone + NADH + H+ (R01183, EC 1.1.1.18). Catalysed by myo-inositol 2-dehydrogenase / D-chiro-inositol 1-dehydrogenase: BBX_2463, BBX_2464.
- D-Glucose => D-Glucose 6-phosphate. ATP + D-Glucose <=> ADP + D-Glucose 6-phosphate (R00299, EC 2.7.1.2). Catalysed by glucokinase: glk (BBX_1233).

Name of this pathway: Streptomycin biosynthesis - Burkholderia pseudomallei MSHR520
KEGG pathway bpsd00521
Class: Metabolism > Biosynthesis of other secondary metabolites

Modules complete in this genome
- dTDP-L-Rha biosynthesis, Glc-1P => dTDP-L-Rha (M00793)
